A KEGG organism pathway
Organism: Morganella morganii (Prokaryotes > Bacteria > Enterobacteria > Morganella) (part 3 of 3)
Genes are placed on KEGG's reference pathway by orthology. The organism may not use every step.

Further reactions
* Links Glycerol and Glycerone. Glycerol + NAD+ <=> Glycerone + NADH + H+ (R01034, EC 1.1.1.6). Catalysed by glycerol dehydrogenase: MU9_3422.
* Links D-Glyceraldehyde and D-Glycerate. D-Glyceraldehyde + NAD+ + H2O <=> D-Glycerate + NADH + H+ (R01752, EC 1.2.1.3). Catalysed by aldehyde dehydrogenase (NAD+): MU9_76.
* CDP-diacylglycerol <=> Phosphatidylserine. CDP-diacylglycerol + L-Serine <=> CMP + Phosphatidylserine (R01800, EC 2.7.8.8). Catalysed by CDP-diacylglycerol---serine O-phosphatidyltransferase: MU9_1314.
* Phosphatidylserine <=> Phosphatidylethanolamine. Phosphatidylserine <=> Phosphatidylethanolamine + CO2 (R02055, EC 4.1.1.65). Catalysed by phosphatidylserine decarboxylase: MU9_223.
* Phosphatidate <=> CDP-diacylglycerol. CTP + Phosphatidate <=> Diphosphate + CDP-diacylglycerol (R01799, EC 2.7.7.41). Catalysed by phosphatidate cytidylyltransferase: MU9_1834, MU9_940.
* Phosphatidate <=> 1-Acyl-sn-glycerol 3-phosphate. Phosphatidate + CoA <=> 1-Acyl-sn-glycerol 3-phosphate + Acyl-CoA (R02241, EC 2.3.1.51). Catalysed by 1-acyl-sn-glycerol-3-phosphate acyltransferase: MU9_881.
* 1,2-Diacyl-sn-glycerol <=> Phosphatidate. ATP + 1,2-Diacyl-sn-glycerol <=> ADP + Phosphatidate (R02240, EC 2.7.1.107). Catalysed by diacylglycerol kinase (ATP): MU9_728.
* ADP <=> ATP. ATP + NDP <=> ADP + Nucleoside triphosphate (R00331, EC 2.7.4.6). Catalysed by nucleoside-diphosphate kinase: MU9_1708.
* L-Glutamate 5-semialdehyde <=> L-Glutamyl 5-phosphate. L-Glutamate 5-semialdehyde + Orthophosphate + NADP+ <=> L-Glutamyl 5-phosphate + NADPH + H+ (R03313, EC 1.2.1.41). Catalysed by glutamate-5-semialdehyde dehydrogenase: MU9_1284.
* N-Acetyl-L-glutamate 5-semialdehyde <=> N-Acetyl-L-glutamate 5-phosphate. N-Acetyl-L-glutamate 5-semialdehyde + Orthophosphate + NADP+ <=> N-Acetyl-L-glutamate 5-phosphate + NADPH + H+ (R03443, EC 1.2.1.38). Catalysed by N-acetyl-gamma-glutamyl-phosphate reductase: MU9_598.
* L-Ornithine <=> Putrescine. L-Ornithine <=> Putrescine + CO2 (R00670, EC 4.1.1.17). Catalysed by ornithine decarboxylase: MU9_1600, MU9_3006.
* sn-Glycerol 3-phosphate <=> Glycerone phosphate. sn-Glycerol 3-phosphate + NAD+ <=> Glycerone phosphate + NADH + H+ (R00842, EC 1.1.1.94). Catalysed by glycerol-3-phosphate dehydrogenase (NAD(P)+): MU9_552.
* sn-Glycerol 3-phosphate <=> Glycerone phosphate. sn-Glycerol 3-phosphate + NADP+ <=> Glycerone phosphate + NADPH + H+ (R00844, EC 1.1.1.94). Catalysed by glycerol-3-phosphate dehydrogenase (NAD(P)+): MU9_552.
* sn-Glycerol 3-phosphate <=> Glycerone phosphate. sn-Glycerol 3-phosphate + FAD <=> Glycerone phosphate + FADH2 (R00848, EC 1.1.5.3). Catalysed by glycerol-3-phosphate dehydrogenase: MU9_3426, MU9_355; glycerol-3-phosphate dehydrogenase subunit B: MU9_3425; glycerol-3-phosphate dehydrogenase subunit C: MU9_3424.
* sn-Glycerol 3-phosphate <=> 1-Acyl-sn-glycerol 3-phosphate. sn-Glycerol 3-phosphate + Acyl-CoA <=> 1-Acyl-sn-glycerol 3-phosphate + CoA (R00851, EC 2.3.1.15). Catalysed by glycerol-3-phosphate O-acyltransferase: MU9_727.
* sn-Glycerol 3-phosphate <=> 1-Acyl-sn-glycerol 3-phosphate. Acyl phosphate + sn-Glycerol 3-phosphate <=> 1-Acyl-sn-glycerol 3-phosphate + Orthophosphate (R12241, EC 2.3.1.275). Catalysed by acyl phosphate:glycerol-3-phosphate acyltransferase: MU9_3291.
* D-Ribulose 5-phosphate <=> D-Xylulose 5-phosphate (R01529, EC 5.1.3.1). Catalysed by ribulose-phosphate 3-epimerase: MU9_405.
* 2-Polyprenyl-6-methoxyphenol <=> 2-Polyprenyl-6-methoxy-1,4-benzoquinone. 2-Polyprenyl-6-methoxyphenol + Oxygen <=> 2-Polyprenyl-6-methoxy-1,4-benzoquinone + H2O (R08773, EC 1.14.13.-). Catalysed by 2-octaprenyl-6-methoxyphenol hydroxylase: MU9_3021.
* 2-Polyprenyl-6-methoxy-1,4-benzoquinone <=> 2-Polyprenyl-3-methyl-6-methoxy-1,4-benzoquinone. 2-Polyprenyl-6-methoxy-1,4-benzoquinone + S-Adenosyl-L-methionine <=> 2-Polyprenyl-3-methyl-6-methoxy-1,4-benzoquinone + S-Adenosyl-L-homocysteine (R08774). Catalysed by demethylmenaquinone methyltransferase / 2-methoxy-6-polyprenyl-1,4-benzoquinol methylase: MU9_760.
* 2-Polyprenyl-3-methyl-6-methoxy-1,4-benzoquinone <=> 2-Polyprenyl-3-methyl-5-hydroxy-6-methoxy-1,4-benzoquinone. 2-Polyprenyl-3-methyl-6-methoxy-1,4-benzoquinone + Reduced acceptor + Oxygen <=> 2-Polyprenyl-3-methyl-5-hydroxy-6-methoxy-1,4-benzoquinone + Acceptor + H2O (R08775, EC 1.14.13.-). Catalysed by 3-demethoxyubiquinol 3-hydroxylase: MU9_1363.
* D-Fructose 6-phosphate <=> D-Fructose 1,6-bisphosphate. ATP + D-Fructose 6-phosphate <=> ADP + D-Fructose 1,6-bisphosphate (R00756, EC 2.7.1.11). Catalysed by 6-phosphofructokinase 1: MU9_571.
* D-Fructose 1,6-bisphosphate <=> Glycerone phosphate + D-Glyceraldehyde 3-phosphate (R01068, EC 4.1.2.13). Catalysed by fructose-bisphosphate aldolase, class II: MU9_1175, MU9_92; fructose-bisphosphate aldolase, class I: MU9_2518.
* D-Glyceraldehyde 3-phosphate <=> Glycerone phosphate (R01015, EC 5.3.1.1). Catalysed by triosephosphate isomerase (TIM): MU9_572.
* D-Glyceraldehyde 3-phosphate <=> 3-Phospho-D-glyceroyl phosphate. D-Glyceraldehyde 3-phosphate + Orthophosphate + NAD+ <=> 3-Phospho-D-glyceroyl phosphate + NADH + H+ (R01061, EC 1.2.1.12). Catalysed by glyceraldehyde 3-phosphate dehydrogenase (phosphorylating): MU9_2337.
* D-Glyceraldehyde 3-phosphate + D-Fructose 6-phosphate <=> D-Erythrose 4-phosphate + D-Xylulose 5-phosphate. D-Fructose 6-phosphate + D-Glyceraldehyde 3-phosphate <=> D-Erythrose 4-phosphate + D-Xylulose 5-phosphate (R01067, EC 2.2.1.1). Catalysed by transketolase: MU9_1171.
* D-Glyceraldehyde 3-phosphate + Sedoheptulose 7-phosphate <=> D-Xylulose 5-phosphate + D-Ribose 5-phosphate. Sedoheptulose 7-phosphate + D-Glyceraldehyde 3-phosphate <=> D-Ribose 5-phosphate + D-Xylulose 5-phosphate (R01641, EC 2.2.1.1). Catalysed by transketolase: MU9_1171.
* D-Ribose 5-phosphate <=> 5-Phospho-alpha-D-ribose 1-diphosphate. ATP + D-Ribose 5-phosphate <=> AMP + 5-Phospho-alpha-D-ribose 1-diphosphate (R01049, EC 2.7.6.1). Catalysed by ribose-phosphate pyrophosphokinase: MU9_1987.
* D-Ribose 5-phosphate <=> D-Ribulose 5-phosphate (R01056, EC 5.3.1.6). Catalysed by ribose 5-phosphate isomerase A: MU9_3027.
* D-Glyceraldehyde 3-phosphate + Sedoheptulose 7-phosphate <=> D-Erythrose 4-phosphate + D-Fructose 6-phosphate. Sedoheptulose 7-phosphate + D-Glyceraldehyde 3-phosphate <=> D-Erythrose 4-phosphate + D-Fructose 6-phosphate (R08575, EC 2.2.1.2). Catalysed by transaldolase: MU9_840.
* D-Fructose 6-phosphate <=> D-Fructose 1,6-bisphosphate. D-Fructose 1,6-bisphosphate + H2O <=> D-Fructose 6-phosphate + Orthophosphate (R00762, EC 3.1.3.11). Catalysed by fructose-1,6-bisphosphatase I: MU9_194.
* 2-Oxoadipate <=> Glutaryl-CoA. 2-Oxoadipate + CoA + NAD+ <=> Glutaryl-CoA + CO2 + NADH + H+ (R01933, EC 1.2.1.-). Catalysed by dihydrolipoyl dehydrogenase: MU9_3035; 2-oxoglutarate dehydrogenase E2 component (dihydrolipoamide succinyltransferase): MU9_1387.
* Indole <=> L-Tryptophan. L-Serine + Indole <=> L-Tryptophan + H2O (R00674, EC 4.2.1.20). Catalysed by tryptophan synthase alpha chain: MU9_2283; tryptophan synthase beta chain: MU9_2282.
* meso-2,6-Diaminoheptanedioate <=> L-2-Amino-6-oxoheptanedioate. meso-2,6-Diaminoheptanedioate + NADP+ + H2O <=> L-2-Amino-6-oxoheptanedioate + Ammonia + NADPH + H+ (R02755, EC 1.4.1.16). Catalysed by diaminopimelate dehydrogenase: MU9_1099.
* L-Arginine <=> Agmatine. L-Arginine <=> Agmatine + CO2 (R00566, EC 4.1.1.19). Catalysed by arginine decarboxylase: MU9_3095.
* Agmatine <=> Putrescine. Agmatine + H2O <=> Putrescine + Urea (R01157, EC 3.5.3.11). Catalysed by agmatinase: MU9_3094.
* Prephenate <=> 3-(4-Hydroxyphenyl)pyruvate. Prephenate + NAD+ <=> 3-(4-Hydroxyphenyl)pyruvate + CO2 + NADH + H+ (R01728, EC 1.3.1.12). Catalysed by chorismate mutase / prephenate dehydrogenase: MU9_1302.
* Isocitrate <=> Oxalosuccinate. Isocitrate + NADP+ <=> Oxalosuccinate + NADPH + H+ (R01899, EC 1.1.1.42). Catalysed by isocitrate dehydrogenase: MU9_2694.
* Oxalosuccinate <=> 2-Oxoglutarate. Oxalosuccinate <=> 2-Oxoglutarate + CO2 (R00268, EC 1.1.1.42). Catalysed by isocitrate dehydrogenase: MU9_2694.
* (S)-Malate <=> Fumarate. (S)-Malate <=> Fumarate + H2O (R01082, EC 4.2.1.2). Catalysed by fumarate hydratase, class I: MU9_991; fumarate hydratase, class II: MU9_2245.
* D-Glucose 1-phosphate <=> alpha-D-Glucose 6-phosphate (R00959, EC 5.4.2.2). Catalysed by phosphoglucomutase: MU9_1375.
* alpha-D-Glucose 6-phosphate <=> beta-D-Glucose 6-phosphate (R02739, EC 5.1.3.15, 5.3.1.9). Catalysed by glucose-6-phosphate 1-epimerase: MU9_2338; glucose-6-phosphate isomerase: MU9_724.
* beta-D-Glucose 6-phosphate <=> D-Glucono-1,5-lactone 6-phosphate. beta-D-Glucose 6-phosphate + NADP+ <=> D-Glucono-1,5-lactone 6-phosphate + NADPH + H+ (R02736, EC 1.1.1.363, 1.1.1.49). Catalysed by glucose-6-phosphate 1-dehydrogenase: MU9_2067.
* D-Glucono-1,5-lactone 6-phosphate <=> 6-Phospho-D-gluconate. D-Glucono-1,5-lactone 6-phosphate + H2O <=> 6-Phospho-D-gluconate (R02035, EC 3.1.1.31). Catalysed by 6-phosphogluconolactonase: MU9_1421.
* 6-Phospho-D-gluconate <=> D-Ribulose 5-phosphate. 6-Phospho-D-gluconate + NADP+ <=> D-Ribulose 5-phosphate + CO2 + NADPH + H+ (R01528, EC 1.1.1.44). Catalysed by 6-phosphogluconate dehydrogenase: MU9_1477.
* 6-Phospho-D-gluconate <=> D-Ribulose 5-phosphate. 6-Phospho-D-gluconate + NAD+ <=> D-Ribulose 5-phosphate + CO2 + NADH + H+ (R10221, EC 1.1.1.343). Catalysed by 6-phosphogluconate dehydrogenase: MU9_1477.
* beta-D-Glucose 6-phosphate <=> D-Glucono-1,5-lactone 6-phosphate. beta-D-Glucose 6-phosphate + NAD+ <=> D-Glucono-1,5-lactone 6-phosphate + NADH + H+ (R10907, EC 1.1.1.363). Catalysed by glucose-6-phosphate 1-dehydrogenase: MU9_2067.
* alpha-D-Glucose 6-phosphate <=> beta-D-Fructose 6-phosphate (R02740, EC 5.3.1.9). Catalysed by glucose-6-phosphate isomerase: MU9_724.
* alpha-D-Glucose 6-phosphate <=> D-Fructose 6-phosphate (R13199, EC 5.3.1.9). Catalysed by glucose-6-phosphate isomerase: MU9_724.
* D-Glucose 1-phosphate <=> D-Glucose 6-phosphate (R08639, EC 5.4.2.2). Catalysed by phosphoglucomutase: MU9_1375.
* D-Gluconic acid <=> 6-Phospho-D-gluconate. ATP + D-Gluconic acid <=> ADP + 6-Phospho-D-gluconate (R01737, EC 2.7.1.12). Catalysed by gluconokinase: MU9_6.
* D-Glucose 6-phosphate <=> D-Fructose 6-phosphate (R00771, EC 5.3.1.9). Catalysed by glucose-6-phosphate isomerase: MU9_724.
* 1D-myo-Inositol 3-phosphate <=> myo-Inositol. 1D-myo-Inositol 3-phosphate + H2O <=> myo-Inositol + Orthophosphate (R01187, EC 3.1.3.25). Catalysed by myo-inositol-1(or 4)-monophosphatase: MU9_1694.
* L-Homoserine <=> O-Succinyl-L-homoserine. Succinyl-CoA + L-Homoserine <=> CoA + O-Succinyl-L-homoserine (R01777, EC 2.3.1.46). Catalysed by homoserine O-succinyltransferase/O-acetyltransferase: MU9_717.
* O-Succinyl-L-homoserine <=> Succinate + L-Cystathionine. O-Succinyl-L-homoserine + L-Cysteine <=> L-Cystathionine + Succinate (R03260, EC 2.5.1.48). Catalysed by cystathionine gamma-synthase: MU9_591.
* Succinate <=> Succinyl-CoA. ATP + Succinate + CoA <=> ADP + Orthophosphate + Succinyl-CoA (R00405, EC 6.2.1.5). Catalysed by succinyl-CoA synthetase alpha subunit: MU9_1389; succinyl-CoA synthetase beta subunit: MU9_1388.
* Succinate <=> Fumarate. Quinone + Succinate <=> Hydroquinone + Fumarate (R02164, EC 1.3.5.1). Catalysed by succinate dehydrogenase flavoprotein subunit: MU9_1384; succinate dehydrogenase iron-sulfur subunit: MU9_1385; succinate dehydrogenase cytochrome b subunit: MU9_1382; succinate dehydrogenase membrane anchor subunit: MU9_1383; succinate dehydrogenase flavoprotein subunit: MU9_3427; succinate dehydrogenase iron-sulfur subunit: MU9_3428; succinate dehydrogenase subunit C: MU9_3429; succinate dehydrogenase subunit D: MU9_3430.
* L-Threonine <=> Glycine. L-Threonine <=> Glycine + Acetaldehyde (R00751, EC 4.1.2.48). Catalysed by threonine aldolase: MU9_2135.
* L-Threonine <=> 2-Oxobutanoate. L-Threonine <=> 2-Oxobutanoate + Ammonia (R00996, EC 4.3.1.19). Catalysed by threonine dehydratase: MU9_263, MU9_2850.
* Fe-coproporphyrin III <=> Coproporphyrin III. Fe-coproporphyrin III + 2 H+ <=> Coproporphyrin III + Fe2+ (R11329, EC 4.99.1.9). Catalysed by protoporphyrin/coproporphyrin ferrochelatase: MU9_3212.
* Aminofructose 6-phosphate <=> Iminoerythrose 4-phosphate. Aminofructose 6-phosphate + D-Ribose 5-phosphate <=> Iminoerythrose 4-phosphate + Sedoheptulose 7-phosphate (R06590, EC 2.2.1.1). Catalysed by transketolase: MU9_1171.
* AMP <=> ADP. ATP + AMP <=> 2 ADP (R00127, EC 2.7.4.3). Catalysed by adenylate kinase: MU9_3213.
* IMP <=> 1-(5'-Phosphoribosyl)-5-formamido-4-imidazolecarboxamide. IMP + H2O <=> 1-(5'-Phosphoribosyl)-5-formamido-4-imidazolecarboxamide (R01127, EC 3.5.4.10). Catalysed by phosphoribosylaminoimidazolecarboxamide formyltransferase / IMP cyclohydrolase: MU9_716.
* IMP <=> Xanthosine 5'-phosphate. IMP + NAD+ + H2O <=> Xanthosine 5'-phosphate + NADH + H+ (R01130, EC 1.1.1.205). Catalysed by IMP dehydrogenase: MU9_1920.
* Xanthosine 5'-phosphate <=> Xanthine. Xanthosine 5'-phosphate + Diphosphate <=> Xanthine + 5-Phospho-alpha-D-ribose 1-diphosphate (R02142, EC 2.4.2.22, 2.4.2.8). Catalysed by hypoxanthine phosphoribosyltransferase: MU9_1117; xanthine phosphoribosyltransferase: MU9_1280.
* Xanthosine 5'-phosphate <=> Xanthosine. Xanthosine 5'-phosphate + H2O <=> Xanthosine + Orthophosphate (R02719, EC 3.1.3.5). Catalysed by 5'/3'-nucleotidase: MU9_973; 5'-nucleotidase / UDP-sugar diphosphatase: MU9_3208.
* Xanthosine <=> Xanthine. Xanthosine + Orthophosphate <=> Xanthine + alpha-D-Ribose 1-phosphate (R02297, EC 2.4.2.1). Catalysed by purine-nucleoside phosphorylase: MU9_1208; purine-nucleoside phosphorylase: MU9_2956, MU9_797.
* L-Asparagine <=> L-Aspartate. ATP + L-Aspartate + Ammonia <=> AMP + Diphosphate + L-Asparagine (R00483, EC 6.3.1.1). Catalysed by aspartate--ammonia ligase: MU9_462.
* L-Asparagine <=> L-Aspartate. L-Asparagine + H2O <=> L-Aspartate + Ammonia (R00485, EC 3.5.1.1). Catalysed by L-asparaginase: MU9_1052, MU9_2333.
* N-Acetylornithine <=> L-Ornithine. N-Acetylornithine + H2O <=> Acetate + L-Ornithine (R00669, EC 3.5.1.16). Catalysed by acetylornithine deacetylase: MU9_597.
* Ethanol <=> Acetaldehyde. Ethanol + NAD+ <=> Acetaldehyde + NADH + H+ (R00754, EC 1.1.1.1). Catalysed by S-(hydroxymethyl)glutathione dehydrogenase / alcohol dehydrogenase: MU9_1071; alcohol dehydrogenase: MU9_1042; acetaldehyde dehydrogenase / alcohol dehydrogenase: MU9_2315; alcohol dehydrogenase, propanol-preferring: MU9_3164.
* 5-Phosphoribosylamine <=> 5-Phospho-alpha-D-ribose 1-diphosphate. 5-Phosphoribosylamine + Diphosphate + L-Glutamate <=> L-Glutamine + 5-Phospho-alpha-D-ribose 1-diphosphate + H2O (R01072, EC 2.4.2.14). Catalysed by amidophosphoribosyltransferase: MU9_2572.
* L-Leucine <=> 4-Methyl-2-oxopentanoate. L-Leucine + 2-Oxoglutarate <=> 4-Methyl-2-oxopentanoate + L-Glutamate (R01090, EC 2.6.1.42). Catalysed by branched-chain amino acid aminotransferase: MU9_265.
* Butanoyl-CoA <=> Crotonoyl-CoA. Butanoyl-CoA + NAD+ <=> Crotonoyl-CoA + NADH + H+ (R01171, EC 1.3.1.44). Catalysed by enoyl-[acyl-carrier protein] reductase / trans-2-enoyl-CoA reductase (NAD+): MU9_3082.
* alpha-D-Glucose <=> beta-D-Glucose (R01602, EC 5.1.3.3). Catalysed by aldose 1-epimerase: MU9_2964.
* Apo-[acyl-carrier protein] <=> Acyl-carrier protein. CoA + Apo-[acyl-carrier protein] <=> Adenosine 3',5'-bisphosphate + Acyl-carrier protein (R01625, EC 2.7.8.7). Catalysed by holo-[acyl-carrier protein] synthase: MU9_1664.
* (S)-3-Hydroxybutanoyl-CoA <=> Acetoacetyl-CoA. (S)-3-Hydroxybutanoyl-CoA + NAD+ <=> Acetoacetyl-CoA + NADH + H+ (R01975, EC 1.1.1.35). Catalysed by 3-hydroxyacyl-CoA dehydrogenase / enoyl-CoA hydratase / 3-hydroxybutyryl-CoA epimerase: MU9_2599; 3-hydroxyacyl-CoA dehydrogenase / enoyl-CoA hydratase / 3-hydroxybutyryl-CoA epimerase / enoyl-CoA isomerase: MU9_771.
* N-Acetylornithine <=> N-Acetyl-L-glutamate 5-semialdehyde. N-Acetylornithine + 2-Oxoglutarate <=> N-Acetyl-L-glutamate 5-semialdehyde + L-Glutamate (R02283, EC 2.6.1.11). Catalysed by acetylornithine/N-succinyldiaminopimelate aminotransferase: MU9_660.
* (R,R)-Butane-2,3-diol <=> (R)-Acetoin. (R,R)-Butane-2,3-diol + NAD+ <=> (R)-Acetoin + NADH + H+ (R02946, EC 1.1.1.4). Catalysed by meso-butanediol dehydrogenase / (S,S)-butanediol dehydrogenase / diacetyl reductase: MU9_3089.
* (S)-3-Hydroxybutanoyl-CoA <=> Crotonoyl-CoA. (S)-3-Hydroxybutanoyl-CoA <=> Crotonoyl-CoA + H2O (R03026, EC 4.2.1.17). Catalysed by 3-hydroxyacyl-CoA dehydrogenase / enoyl-CoA hydratase / 3-hydroxybutyryl-CoA epimerase: MU9_2599; 3-hydroxyacyl-CoA dehydrogenase / enoyl-CoA hydratase / 3-hydroxybutyryl-CoA epimerase / enoyl-CoA isomerase: MU9_771.
* (S,S)-Butane-2,3-diol <=> (S)-Acetoin. (S,S)-Butane-2,3-diol + NAD+ <=> (S)-Acetoin + NADH + H+ (R03707, EC 1.1.1.76). Catalysed by meso-butanediol dehydrogenase / (S,S)-butanediol dehydrogenase / diacetyl reductase: MU9_3089.
* 5-Phosphoribosylamine <=> 5'-Phosphoribosylglycinamide. ATP + 5-Phosphoribosylamine + Glycine <=> ADP + Orthophosphate + 5'-Phosphoribosylglycinamide (R04144, EC 6.3.4.13). Catalysed by phosphoribosylamine---glycine ligase: MU9_715.
* 5'-Phosphoribosylglycinamide <=> 5'-Phosphoribosyl-N-formylglycinamide. 10-Formyltetrahydrofolate + 5'-Phosphoribosylglycinamide <=> Tetrahydrofolate + 5'-Phosphoribosyl-N-formylglycinamide (R04325, EC 2.1.2.2). Catalysed by phosphoribosylglycinamide formyltransferase 1: MU9_2500.
* 5'-Phosphoribosyl-N-formylglycinamide <=> 2-(Formamido)-N1-(5'-phosphoribosyl)acetamidine. ATP + 5'-Phosphoribosyl-N-formylglycinamide + L-Glutamine + H2O <=> ADP + Orthophosphate + 2-(Formamido)-N1-(5'-phosphoribosyl)acetamidine + L-Glutamate (R04463, EC 6.3.5.3). Catalysed by phosphoribosylformylglycinamidine synthase: MU9_1680.
* 2-(Formamido)-N1-(5'-phosphoribosyl)acetamidine <=> Aminoimidazole ribotide. ATP + 2-(Formamido)-N1-(5'-phosphoribosyl)acetamidine <=> ADP + Orthophosphate + Aminoimidazole ribotide (R04208, EC 6.3.3.1). Catalysed by phosphoribosylformylglycinamidine cyclo-ligase: MU9_2499.
* Aminoimidazole ribotide <=> 5-Carboxyamino-1-(5-phospho-D-ribosyl)imidazole. ATP + Aminoimidazole ribotide + HCO3- <=> ADP + Orthophosphate + 5-Carboxyamino-1-(5-phospho-D-ribosyl)imidazole (R07404, EC 6.3.4.18). Catalysed by 5-(carboxyamino)imidazole ribonucleotide synthase: MU9_3185.
* 5-Carboxyamino-1-(5-phospho-D-ribosyl)imidazole <=> 1-(5-Phospho-D-ribosyl)-5-amino-4-imidazolecarboxylate (R07405, EC 5.4.99.18). Catalysed by 5-(carboxyamino)imidazole ribonucleotide mutase: MU9_3184.
* 1-(5-Phospho-D-ribosyl)-5-amino-4-imidazolecarboxylate <=> 1-(5'-Phosphoribosyl)-5-amino-4-(N-succinocarboxamide)-imidazole. ATP + 1-(5-Phospho-D-ribosyl)-5-amino-4-imidazolecarboxylate + L-Aspartate <=> ADP + Orthophosphate + 1-(5'-Phosphoribosyl)-5-amino-4-(N-succinocarboxamide)-imidazole (R04591, EC 6.3.2.6). Catalysed by phosphoribosylaminoimidazole-succinocarboxamide synthase: MU9_2475.
* 1-(5'-Phosphoribosyl)-5-amino-4-(N-succinocarboxamide)-imidazole <=> 1-(5'-Phosphoribosyl)-5-amino-4-imidazolecarboxamide. 1-(5'-Phosphoribosyl)-5-amino-4-(N-succinocarboxamide)-imidazole <=> Fumarate + 1-(5'-Phosphoribosyl)-5-amino-4-imidazolecarboxamide (R04559, EC 4.3.2.2). Catalysed by adenylosuccinate lyase: MU9_2699, MU9_3464.
* 1-(5'-Phosphoribosyl)-5-amino-4-imidazolecarboxamide <=> 1-(5'-Phosphoribosyl)-5-formamido-4-imidazolecarboxamide. 10-Formyltetrahydrofolate + 1-(5'-Phosphoribosyl)-5-amino-4-imidazolecarboxamide <=> Tetrahydrofolate + 1-(5'-Phosphoribosyl)-5-formamido-4-imidazolecarboxamide (R04560, EC 2.1.2.3). Catalysed by phosphoribosylaminoimidazolecarboxamide formyltransferase / IMP cyclohydrolase: MU9_716.
* 5'-Phosphoribosylglycinamide <=> 5'-Phosphoribosyl-N-formylglycinamide. Formate + ATP + 5'-Phosphoribosylglycinamide <=> ADP + Orthophosphate + 5'-Phosphoribosyl-N-formylglycinamide (R06974, EC 6.3.1.21). Catalysed by phosphoribosylglycinamide formyltransferase 2: MU9_1092.
* (2S,3S)-3-Hydroxy-2-methylbutanoyl-CoA <=> 2-Methylacetoacetyl-CoA. (2S,3S)-3-Hydroxy-2-methylbutanoyl-CoA + NAD+ <=> 2-Methylacetoacetyl-CoA + NADH + H+ (R04203, EC 1.1.1.35). Catalysed by 3-hydroxyacyl-CoA dehydrogenase / enoyl-CoA hydratase / 3-hydroxybutyryl-CoA epimerase: MU9_2599; 3-hydroxyacyl-CoA dehydrogenase / enoyl-CoA hydratase / 3-hydroxybutyryl-CoA epimerase / enoyl-CoA isomerase: MU9_771.
* (2S,3S)-3-Hydroxy-2-methylbutanoyl-CoA <=> 2-Methylbut-2-enoyl-CoA. (2S,3S)-3-Hydroxy-2-methylbutanoyl-CoA <=> 2-Methylbut-2-enoyl-CoA + H2O (R04204, EC 4.2.1.17). Catalysed by 3-hydroxyacyl-CoA dehydrogenase / enoyl-CoA hydratase / 3-hydroxybutyryl-CoA epimerase: MU9_2599; 3-hydroxyacyl-CoA dehydrogenase / enoyl-CoA hydratase / 3-hydroxybutyryl-CoA epimerase / enoyl-CoA isomerase: MU9_771.
* 2-Octaprenyl-6-methoxy-1,4-benzoquinone <=> 2-Octaprenyl-3-methyl-6-methoxy-1,4-benzoquinone. 2-Octaprenyl-6-methoxy-1,4-benzoquinone + S-Adenosyl-L-methionine <=> 2-Octaprenyl-3-methyl-6-methoxy-1,4-benzoquinone + S-Adenosyl-L-homocysteine (R04990). Catalysed by demethylmenaquinone methyltransferase / 2-methoxy-6-polyprenyl-1,4-benzoquinol methylase: MU9_760.
* 2-Octaprenyl-3-methyl-5-hydroxy-6-methoxy-1,4-benzoquinone <=> Ubiquinone-8. 2-Octaprenyl-3-methyl-5-hydroxy-6-methoxy-1,4-benzoquinone + S-Adenosyl-L-methionine <=> Ubiquinone-8 + S-Adenosyl-L-homocysteine (R05614, EC 2.1.1.64). Catalysed by 2-polyprenyl-6-hydroxyphenyl methylase / 3-demethylubiquinone-9 3-methyltransferase: MU9_1842.
* meso-2,3-Butanediol <=> (R)-Acetoin. meso-2,3-Butanediol + NAD+ <=> (R)-Acetoin + NADH + H+ (R10505, EC 1.1.1.-). Catalysed by meso-butanediol dehydrogenase / (S,S)-butanediol dehydrogenase / diacetyl reductase: MU9_3089.
* UDP-glucose <=> D-Glucose 1-phosphate. UTP + D-Glucose 1-phosphate <=> Diphosphate + UDP-glucose (R00289, EC 2.7.7.9). Catalysed by UTP--glucose-1-phosphate uridylyltransferase: MU9_2320.
* D-Fructose <=> D-Fructose 6-phosphate. ATP + D-Fructose <=> ADP + D-Fructose 6-phosphate (R00760, EC 2.7.1.4). Catalysed by fructokinase: MU9_3280.
* Enzyme N6-(dihydrolipoyl)lysine + NAD+ <=> Enzyme N6-(lipoyl)lysine + NADH + H+ (R07618, EC 1.8.1.4). Catalysed by dihydrolipoyl dehydrogenase: MU9_3035.

Other genes on the map
* MU9_352: Thiosulfate sulfurtransferase GlpE [K02439; EC 2.8.1.1]
* MU9_2731: Phosphate acyl-ACP acyltransferase PlsX [K03621; EC 2.3.1.274]
* MU9_159: Putative lipid carrier protein [K24843]

Name of this pathway: Biosynthesis of secondary metabolites - Morganella morganii
KEGG pathway mmk01110

Modules complete in this genome
* Valine/isoleucine biosynthesis, pyruvate => valine / 2-oxobutanoate => isoleucine (M00019)
* Cysteine biosynthesis, serine => cysteine (M00021)
* Shikimate pathway, phosphoenolpyruvate + erythrose-4P => chorismate (M00022)
* Tryptophan biosynthesis, chorismate => tryptophan (M00023)
* Phenylalanine biosynthesis, chorismate => phenylpyruvate => phenylalanine (M00024)
* Riboflavin biosynthesis, plants and bacteria, GTP => riboflavin/FMN/FAD (M00125)
* C10-C20 isoprenoid biosynthesis, bacteria (M00364)
* Histidine biosynthesis, PRPP => histidine (M00026)
* Menaquinone biosynthesis, chorismate (+ polyprenyl-PP) => menaquinol (M00116)
* Ubiquinone biosynthesis, prokaryotes, chorismate (+ polyprenyl-PP) => ubiquinol (M00117)
* Threonine biosynthesis, aspartate => homoserine => threonine (M00018)
* Heme biosynthesis, plants and bacteria, glutamate => heme (M00121)
* C5 isoprenoid biosynthesis, non-mevalonate pathway (M00096)
* Leucine biosynthesis, 2-oxoisovalerate => 2-oxoisocaproate (M00432)
* Ubiquinone biosynthesis, O2-independent, prokaryotes, chorismate (+ polyprenyl-PP) => ubiquinol (M00989)

Related pathways
* Glycolysis / Gluconeogenesis; Citrate cycle (TCA cycle); Pentose phosphate pathway; Ascorbate and aldarate metabolism; Mycolic acid biosynthesis; Ubiquinone and other terpenoid-quinone biosynthesis; Arginine biosynthesis; Purine metabolism; Alanine, aspartate and glutamate metabolism; Glycine, serine and threonine metabolism; Monobactam biosynthesis; Cysteine and methionine metabolism; Valine, leucine and isoleucine degradation; Valine, leucine and isoleucine biosynthesis; Lysine biosynthesis; Carbapenem biosynthesis; Histidine metabolism; Tryptophan metabolism; Phenylalanine, tyrosine and tryptophan biosynthesis; Novobiocin biosynthesis; Cyanoamino acid metabolism; Starch and sucrose metabolism; Streptomycin biosynthesis; Polyketide sugar unit biosynthesis; Acarbose and validamycin biosynthesis; Glycerophospholipid metabolism; alpha-Linolenic acid metabolism; Glyoxylate and dicarboxylate metabolism; Butanoate metabolism; Riboflavin metabolism; Pantothenate and CoA biosynthesis; Porphyrin metabolism; Terpenoid backbone biosynthesis; Biosynthesis of various plant secondary metabolites
